SRR9205796.asm1 (Gibbons-Lab/2021_microbiome_course_data): Lysine biosynthesis
Organism: an organism or community that the file does not name
5 reactions and 4 genes.
The model file names no subsystems; reactions are grouped by the subsystem or pathway that their identifiers have in BiGG, VMH, KEGG or MetaCyc, so a group may be only a fragment of its pathway.

reaction | equation | compartment | EC | gene rule | PMID
DHDPRx_r: Dihydrodipicolinate reductase (NADH) reversible | 2,3-Dihydrodipicolinate + H+ + Nicotinamide adenine dinucleotide - reduced -> Nicotinamide adenine dinucleotide + 2,3,4,5-Tetrahydrodipicolinate | cytosol | 1.3.1.26 | k141_98_106 | -
THPAT: L-2,3,4,5-tetrahydrodipicolinate N2-acetyltransferase | Acetyl-CoA + H2O + 2,3,4,5-Tetrahydrodipicolinate <-> Coenzyme A + N-Acetyl-L-2-amino-6-oxopimelate | cytosol | 2.3.1.-, 2.3.1.89 | k141_67_18 | -
ADAPAT: E N-acetyl-L,L-diaminopimelate aminotransferase | L-Glutamate + N-Acetyl-L-2-amino-6-oxopimelate <-> 2-Oxoglutarate + N6-Acetyl-LL-2,6-diaminoheptanedioate | cytosol | 2.6.1.- | k141_1_204 | -
AACT | Acetyl-CoA + 2-Oxoglutarate + H2O + 2 H+ <-> Coenzyme A + 2 Hydroxybutane 1 2 4 tricarboxylate C7H7O7 | cytosol | - | k141_89_2 | -
HICITD | Homoisocitrate C7H7O7 + Nicotinamide adenine dinucleotide <-> 2 Oxoadipate + CO2 + 3 H+ + Nicotinamide adenine dinucleotide - reduced | cytosol | - | k141_89_2 | -

Genes: k141_89_2, k141_1_204, k141_98_106, k141_67_18